Pentose phosphate pathway in Saccharomyces cerevisiae S288C
Subsystem of Model Exported from COBRA Toolbox (hongzhonglu/yeast_GEM_multi_omics_analysis), a genome-scale metabolic model of Saccharomyces cerevisiae S288C. It holds 15 reactions and 20 genes.

1. deoxyribokinase
   2-deoxy-D-ribose + ATP -> 2-deoxy-D-ribose 5-phosphate + ADP + H+  (cytoplasm)
   Genes: RBK1

2. phosphoglucomutase
   D-glucose 6-phosphate <-> D-glucose 1-phosphate  (cytoplasm)
   Genes: PGM2 or PGM1

3. phosphopentomutase
   alpha-D-ribose 1-phosphate(2-) <-> ribose-5-phosphate  (cytoplasm)
   Genes: PGM1 or PGM2 or PRM15

4. phosphoribosylpyrophosphate synthetase
   ATP + ribose-5-phosphate -> AMP + H+ + PRPP  (cytoplasm)
   Genes: (PRS1 and PRS2) or (PRS1 and PRS3) or (PRS1 and PRS4) or (PRS2 and PRS5) or (PRS4 and PRS5)

5. ribose-5-phosphate isomerase
   D-ribulose 5-phosphate <-> ribose-5-phosphate  (cytoplasm)
   Genes: RKI1

6. transketolase 1
   D-xylulose 5-phosphate + ribose-5-phosphate <-> glyceraldehyde 3-phosphate + sedoheptulose 7-phosphate  (cytoplasm)
   Genes: TKL2 or TKL1

7. transaldolase
   glyceraldehyde 3-phosphate + sedoheptulose 7-phosphate <-> D-erythrose 4-phosphate + D-fructose 6-phosphate  (cytoplasm)
   Genes: NQM1 or TAL1

8. transketolase 2
   D-erythrose 4-phosphate + D-xylulose 5-phosphate <-> D-fructose 6-phosphate + glyceraldehyde 3-phosphate  (cytoplasm)
   Genes: TKL2 or TKL1

9. ribokinase
   ATP + D-ribose -> ADP + H+ + ribose-5-phosphate  (cytoplasm)
   Genes: RBK1
   Note: KEGG ID curated (PR #220)

10. D-Gluconate:NADP+ 5-oxidoreductase
   H+ + NADPH + 5-dehydro-D-gluconate -> NADP(+) + D-gluconate  (cytoplasm)

11. glucose 6-phosphate dehydrogenase
   D-glucose 6-phosphate + NADP(+) -> 6-O-phosphono-D-glucono-1,5-lactone + H+ + NADPH  (cytoplasm)
   Genes: ZWF1

12. 6-phosphogluconolactonase
   6-O-phosphono-D-glucono-1,5-lactone + H2O -> 6-phospho-D-gluconate + H+  (cytoplasm)
   Genes: SOL4 or SOL3

13. phosphogluconate dehydrogenase
   6-phospho-D-gluconate + NADP(+) -> carbon dioxide + D-ribulose 5-phosphate + NADPH  (cytoplasm)
   Genes: GND2 or GND1

14. ribulose 5-phosphate 3-epimerase
   D-ribulose 5-phosphate <-> D-xylulose 5-phosphate  (cytoplasm)
   Genes: RPE1

15. 6-phosphogluconate phosphatase
   6-phospho-D-gluconate + H2O -> phosphate + D-gluconate  (cytoplasm)
   Note: metabolites observed in metabolomics data (PR #156) | model.S(610,3928) curated (PR #222)